alpha-Linolenic acid metabolism in Pseudonocardia dioxanivorans (strain ATCC 55486 / DSM 44775 / JCM 13855 / CB1190)
Subsystem of Path2Models BMID000000141420, a genome-scale metabolic model of Pseudonocardia dioxanivorans (strain ATCC 55486 / DSM 44775 / JCM 13855 / CB1190). It holds 12 reactions and 54 genes.
The model assigns no subsystems; reactions are grouped by the KEGG pathway of their KEGG reaction, so a group may be only a fragment of its pathway. Arrows are two-way because the pipeline did not curate directions.

- FADH2 + OPC4-trans-2-enoyl-CoA <-> OPC4-CoA + FAD in the intracellular. R07896 (EC 1.3.3.6), encoded by Psed_6176.
- CoA + OPC6-3-ketoacyl-CoA <-> acetyl-CoA(4-) + OPC4-CoA in the intracellular. R07895 (EC 2.3.1.16), encoded by Psed_1553 or Psed_2572 or Psed_2633 or Psed_4000 or Psed_4924 or Psed_5500 or MetaCyc_GHMF_6833_MONOMER or MetaCyc_GHMF_666_MONOMER or MetaCyc_GHMF_953_MONOMER or MetaCyc_GHMF_1578_MONOMER or MetaCyc_GHMF_2607_MONOMER or MetaCyc_GHMF_2668_MONOMER or MetaCyc_GHMF_4040_MONOMER or MetaCyc_GHMF_4971_MONOMER or MetaCyc_GHMF_5553_MONOMER or MetaCyc_GHMF_6228_MONOMER.
- CoA + OPC4-3-ketoacyl-CoA <-> acetyl-CoA(4-) + jasmonoyl-CoA in the intracellular. R07899 (EC 2.3.1.16), encoded by Psed_1553 or Psed_2572 or Psed_2633 or Psed_4000 or Psed_4924 or Psed_5500 or MetaCyc_GHMF_6833_MONOMER or MetaCyc_GHMF_666_MONOMER or MetaCyc_GHMF_953_MONOMER or MetaCyc_GHMF_1578_MONOMER or MetaCyc_GHMF_2607_MONOMER or MetaCyc_GHMF_2668_MONOMER or MetaCyc_GHMF_4040_MONOMER or MetaCyc_GHMF_4971_MONOMER or MetaCyc_GHMF_5553_MONOMER or MetaCyc_GHMF_6228_MONOMER.
- CoA + OPC8-3-ketoacyl-CoA <-> acetyl-CoA(4-) + OPC6-CoA in the intracellular. R07891 (EC 2.3.1.16), encoded by Psed_1553 or Psed_2572 or Psed_2633 or Psed_4000 or Psed_4924 or Psed_5500 or MetaCyc_GHMF_6833_MONOMER or MetaCyc_GHMF_666_MONOMER or MetaCyc_GHMF_953_MONOMER or MetaCyc_GHMF_1578_MONOMER or MetaCyc_GHMF_2607_MONOMER or MetaCyc_GHMF_2668_MONOMER or MetaCyc_GHMF_4040_MONOMER or MetaCyc_GHMF_4971_MONOMER or MetaCyc_GHMF_5553_MONOMER or MetaCyc_GHMF_6228_MONOMER.
- FADH2 + OPC6-trans-2-enoyl-CoA <-> OPC6-CoA + FAD in the intracellular. R07892 (EC 1.3.3.6), encoded by Psed_6176.
- FADH2 + OPC8-trans-2-enoyl-CoA <-> OPC8-CoA + FAD in the intracellular. R07888 (EC 1.3.3.6), encoded by Psed_6176.
- H2O + OPC6-trans-2-enoyl-CoA <-> OPC6-3-hydroxyacyl-CoA in the intracellular. R07893 (EC 4.2.1.17, 4.2.1.74), encoded by MetaCyc_GHMF_6828_MONOMER or MetaCyc_GHMF_6850_MONOMER or MetaCyc_GHMF_301_MONOMER or MetaCyc_GHMF_515_MONOMER or MetaCyc_GHMF_528_MONOMER or MetaCyc_GHMF_660_MONOMER or MetaCyc_GHMF_1368_MONOMER or MetaCyc_GHMF_1631_MONOMER or MetaCyc_GHMF_1633_MONOMER or MetaCyc_GHMF_1724_MONOMER or MetaCyc_GHMF_1761_MONOMER or MetaCyc_GHMF_2096_MONOMER or MetaCyc_GHMF_2097_MONOMER or MetaCyc_GHMF_2481_MONOMER or MetaCyc_GHMF_2538_MONOMER or MetaCyc_GHMF_2609_MONOMER or MetaCyc_GHMF_2656_MONOMER or MetaCyc_GHMF_2711_MONOMER or MetaCyc_GHMF_2733_MONOMER or MetaCyc_GHMF_3249_MONOMER or MetaCyc_GHMF_3422_MONOMER or MetaCyc_GHMF_4564_MONOMER or MetaCyc_GHMF_4582_MONOMER or MetaCyc_GHMF_4952_MONOMER or MetaCyc_GHMF_4989_MONOMER or MetaCyc_GHMF_5028_MONOMER or MetaCyc_GHMF_5219_MONOMER or MetaCyc_GHMF_5329_MONOMER or MetaCyc_GHMF_5602_MONOMER or MetaCyc_GHMF_5986_MONOMER or MetaCyc_GHMF_6387_MONOMER or MetaCyc_GHMF_6516_MONOMER or MetaCyc_GHMF_6831_MONOMER or MetaCyc_GHMF_2103_MONOMER or MetaCyc_GHMF_6203_MONOMER or MetaCyc_GHMF_6271_MONOMER.
- H(+) + NADH(2-) + OPC6-3-ketoacyl-CoA <-> OPC6-3-hydroxyacyl-CoA + NAD(+) in the intracellular. R07894 (EC 1.1.1.211, 1.1.1.35), encoded by MetaCyc_GHMF_5739_MONOMER.
- H(+) + NADH(2-) + OPC4-3-ketoacyl-CoA <-> OPC4-3-hydroxyacyl-CoA + NAD(+) in the intracellular. R07898 (EC 1.1.1.211, 1.1.1.35), encoded by MetaCyc_GHMF_5739_MONOMER.
- H2O + OPC4-trans-2-enoyl-CoA <-> OPC4-3-hydroxyacyl-CoA in the intracellular. R07897 (EC 4.2.1.17, 4.2.1.74), encoded by MetaCyc_GHMF_6828_MONOMER or MetaCyc_GHMF_6850_MONOMER or MetaCyc_GHMF_301_MONOMER or MetaCyc_GHMF_515_MONOMER or MetaCyc_GHMF_528_MONOMER or MetaCyc_GHMF_660_MONOMER or MetaCyc_GHMF_1368_MONOMER or MetaCyc_GHMF_1631_MONOMER or MetaCyc_GHMF_1633_MONOMER or MetaCyc_GHMF_1724_MONOMER or MetaCyc_GHMF_1761_MONOMER or MetaCyc_GHMF_2096_MONOMER or MetaCyc_GHMF_2097_MONOMER or MetaCyc_GHMF_2481_MONOMER or MetaCyc_GHMF_2538_MONOMER or MetaCyc_GHMF_2609_MONOMER or MetaCyc_GHMF_2656_MONOMER or MetaCyc_GHMF_2711_MONOMER or MetaCyc_GHMF_2733_MONOMER or MetaCyc_GHMF_3249_MONOMER or MetaCyc_GHMF_3422_MONOMER or MetaCyc_GHMF_4564_MONOMER or MetaCyc_GHMF_4582_MONOMER or MetaCyc_GHMF_4952_MONOMER or MetaCyc_GHMF_4989_MONOMER or MetaCyc_GHMF_5028_MONOMER or MetaCyc_GHMF_5219_MONOMER or MetaCyc_GHMF_5329_MONOMER or MetaCyc_GHMF_5602_MONOMER or MetaCyc_GHMF_5986_MONOMER or MetaCyc_GHMF_6387_MONOMER or MetaCyc_GHMF_6516_MONOMER or MetaCyc_GHMF_6831_MONOMER or MetaCyc_GHMF_2103_MONOMER or MetaCyc_GHMF_6203_MONOMER or MetaCyc_GHMF_6271_MONOMER.
- H(+) + NADH(2-) + OPC8-3-ketoacyl-CoA <-> OPC8-3-hydroxyacyl-CoA + NAD(+) in the intracellular. R07890 (EC 1.1.1.211, 1.1.1.35), encoded by MetaCyc_GHMF_5739_MONOMER.
- H2O + OPC8-trans-2-enoyl-CoA <-> OPC8-3-hydroxyacyl-CoA in the intracellular. R07889 (EC 4.2.1.17, 4.2.1.74), encoded by MetaCyc_GHMF_6828_MONOMER or MetaCyc_GHMF_6850_MONOMER or MetaCyc_GHMF_301_MONOMER or MetaCyc_GHMF_515_MONOMER or MetaCyc_GHMF_528_MONOMER or MetaCyc_GHMF_660_MONOMER or MetaCyc_GHMF_1368_MONOMER or MetaCyc_GHMF_1631_MONOMER or MetaCyc_GHMF_1633_MONOMER or MetaCyc_GHMF_1724_MONOMER or MetaCyc_GHMF_1761_MONOMER or MetaCyc_GHMF_2096_MONOMER or MetaCyc_GHMF_2097_MONOMER or MetaCyc_GHMF_2481_MONOMER or MetaCyc_GHMF_2538_MONOMER or MetaCyc_GHMF_2609_MONOMER or MetaCyc_GHMF_2656_MONOMER or MetaCyc_GHMF_2711_MONOMER or MetaCyc_GHMF_2733_MONOMER or MetaCyc_GHMF_3249_MONOMER or MetaCyc_GHMF_3422_MONOMER or MetaCyc_GHMF_4564_MONOMER or MetaCyc_GHMF_4582_MONOMER or MetaCyc_GHMF_4952_MONOMER or MetaCyc_GHMF_4989_MONOMER or MetaCyc_GHMF_5028_MONOMER or MetaCyc_GHMF_5219_MONOMER or MetaCyc_GHMF_5329_MONOMER or MetaCyc_GHMF_5602_MONOMER or MetaCyc_GHMF_5986_MONOMER or MetaCyc_GHMF_6387_MONOMER or MetaCyc_GHMF_6516_MONOMER or MetaCyc_GHMF_6831_MONOMER or MetaCyc_GHMF_2103_MONOMER or MetaCyc_GHMF_6203_MONOMER or MetaCyc_GHMF_6271_MONOMER.

Genes: Psed_6176, Psed_1553, Psed_2572, Psed_2633, Psed_4000, Psed_4924, Psed_5500, MetaCyc_GHMF_6833_MONOMER, MetaCyc_GHMF_666_MONOMER, MetaCyc_GHMF_953_MONOMER, MetaCyc_GHMF_1578_MONOMER, MetaCyc_GHMF_2607_MONOMER, MetaCyc_GHMF_2668_MONOMER, MetaCyc_GHMF_4040_MONOMER, MetaCyc_GHMF_4971_MONOMER, MetaCyc_GHMF_5553_MONOMER, MetaCyc_GHMF_6228_MONOMER, MetaCyc_GHMF_6828_MONOMER, MetaCyc_GHMF_6850_MONOMER, MetaCyc_GHMF_301_MONOMER, MetaCyc_GHMF_515_MONOMER, MetaCyc_GHMF_528_MONOMER, MetaCyc_GHMF_660_MONOMER, MetaCyc_GHMF_1368_MONOMER, MetaCyc_GHMF_1631_MONOMER, MetaCyc_GHMF_1633_MONOMER, MetaCyc_GHMF_1724_MONOMER, MetaCyc_GHMF_1761_MONOMER, MetaCyc_GHMF_2096_MONOMER, MetaCyc_GHMF_2097_MONOMER, MetaCyc_GHMF_2481_MONOMER, MetaCyc_GHMF_2538_MONOMER, MetaCyc_GHMF_2609_MONOMER, MetaCyc_GHMF_2656_MONOMER, MetaCyc_GHMF_2711_MONOMER, MetaCyc_GHMF_2733_MONOMER, MetaCyc_GHMF_3249_MONOMER, MetaCyc_GHMF_3422_MONOMER, MetaCyc_GHMF_4564_MONOMER, MetaCyc_GHMF_4582_MONOMER, MetaCyc_GHMF_4952_MONOMER, MetaCyc_GHMF_4989_MONOMER, MetaCyc_GHMF_5028_MONOMER, MetaCyc_GHMF_5219_MONOMER, MetaCyc_GHMF_5329_MONOMER, MetaCyc_GHMF_5602_MONOMER, MetaCyc_GHMF_5986_MONOMER, MetaCyc_GHMF_6387_MONOMER, MetaCyc_GHMF_6516_MONOMER, MetaCyc_GHMF_6831_MONOMER, MetaCyc_GHMF_2103_MONOMER, MetaCyc_GHMF_6203_MONOMER, MetaCyc_GHMF_6271_MONOMER, MetaCyc_GHMF_5739_MONOMER